Pentose phosphate pathway in an organism or community that the file does not name
Subsystem of bin19.mdl (vicru93/Community-scale-metabolic-modelling-in-AD), a genome-scale metabolic model of an organism or community that the file does not name. It holds 8 reactions and 16 genes.
The model file names no subsystems; reactions are grouped by the subsystem or pathway that their identifiers have in BiGG, VMH, KEGG or MetaCyc, so a group may be only a fragment of its pathway.

1. ATP:D-ribose 5-phosphotransferase, EC 2.7.1.15
   ATP + D-Ribose => ADP + H+ + ribose-5-phosphate  (cytosol)
   Genes: bin19.fa_assembly.RAST.CDS.40_mRNA and bin19.fa_assembly.RAST.CDS.40

2. D-ribose-5-phosphate aldose-ketose-isomerase, EC 5.3.1.6
   ribose-5-phosphate <=> D-Ribulose5-phosphate  (cytosol)
   Genes: bin19.fa_assembly.RAST.CDS.1659_mRNA and bin19.fa_assembly.RAST.CDS.1659

3. D-Ribulose-5-phosphate 3-epimerase, EC 5.1.3.1
   D-Ribulose5-phosphate <=> D-Xylulose5-phosphate  (cytosol)
   Genes: bin19.fa_assembly.RAST.CDS.534_mRNA and bin19.fa_assembly.RAST.CDS.534

4. Sedoheptulose-7-phosphate:D-glyceraldehyde-3-phosphate glycolaldehyde transferase, EC 2.2.1.1
   Glyceraldehyde3-phosphate + Sedoheptulose7-phosphate <=> ribose-5-phosphate + D-Xylulose5-phosphate  (cytosol)
   Genes: (bin19.fa_assembly.RAST.CDS.99_mRNA and bin19.fa_assembly.RAST.CDS.99) or (bin19.fa_assembly.RAST.CDS.98 and bin19.fa_assembly.RAST.CDS.98_mRNA)

5. ATP:D-ribose-5-phosphate diphosphotransferase, EC 2.7.6.1
   ATP + ribose-5-phosphate <=> AMP + H+ + PRPP  (cytosol)
   Genes: bin19.fa_assembly.RAST.CDS.843_mRNA and bin19.fa_assembly.RAST.CDS.843

6. ATP:2-dehydro-3-deoxy-D-gluconate 6-phosphotransferase, EC 2.7.1.178, 2.7.1.45
   ATP + 2-keto-3-deoxygluconate => ADP + H+ + 2-Keto-3-deoxy-6-phosphogluconate  (cytosol)
   Genes: bin19.fa_assembly.RAST.CDS.463 and bin19.fa_assembly.RAST.CDS.463_mRNA

7. 2-deoxy-D-ribose-5-phosphate acetaldehyde-lyase (D-glyceraldehyde-3-phosphate-forming), EC 4.1.2.4
   deoxyribose-5-phosphate <=> Acetaldehyde + Glyceraldehyde3-phosphate  (cytosol)
   Genes: bin19.fa_assembly.RAST.CDS.1529 and bin19.fa_assembly.RAST.CDS.1529_mRNA

8. Deoxyribokinase, EC 2.7.1.15
   ADP + H+ + deoxyribose-5-phosphate <=> ATP + Thyminose  (cytosol)
   Genes: bin19.fa_assembly.RAST.CDS.40_mRNA and bin19.fa_assembly.RAST.CDS.40

Genes: bin19.fa_assembly.RAST.CDS.1659_mRNA, bin19.fa_assembly.RAST.CDS.1659, bin19.fa_assembly.RAST.CDS.40_mRNA, bin19.fa_assembly.RAST.CDS.40, bin19.fa_assembly.RAST.CDS.463, bin19.fa_assembly.RAST.CDS.463_mRNA, bin19.fa_assembly.RAST.CDS.534_mRNA, bin19.fa_assembly.RAST.CDS.534, bin19.fa_assembly.RAST.CDS.1529, bin19.fa_assembly.RAST.CDS.1529_mRNA, bin19.fa_assembly.RAST.CDS.843_mRNA, bin19.fa_assembly.RAST.CDS.843, bin19.fa_assembly.RAST.CDS.99_mRNA, bin19.fa_assembly.RAST.CDS.99, bin19.fa_assembly.RAST.CDS.98, bin19.fa_assembly.RAST.CDS.98_mRNA